28132.5 (emmamglass/Bacterial_Pathogens_GENRE_Database): Butanoate metabolism
Organism: Prevotella melaninogenica
3 reactions and 3 genes.
The model file names no subsystems; reactions are grouped by the subsystem or pathway that their identifiers have in BiGG, VMH, KEGG or MetaCyc, so a group may be only a fragment of its pathway.
Gene identifiers with a prefix, such as pmz:HMPREF0659_A5762, appear to be sequence matches in KEGG and can belong to other species.

1. Atp:Butanoate 1-Phosphotransferase, EC 2.7.2.7
   Butyrate + ATP <-> Butanoylphosphate + ADP  (cytosol)
   Genes: pmz:HMPREF0659_A5762

2. Butanoyl-Coa:Phosphate Butanoyltransferase, EC 2.3.1.19
   Phosphate + Butyryl-CoA <-> Butanoylphosphate + CoA  (cytosol)
   Genes: pmz:HMPREF0659_A5763

3. (E)-Glutaconate CoA-transferase, EC 2.8.3.12
   (S)-2-Hydroxyglutarate + Acetyl-CoA <-> 2-Hydroxyglutaryl-CoA + Acetate  (cytosol)
   Genes: acou:A5CBH24_21700